EMBL GEMs Kallipyga gabonensis GM4: Cell Envelope Biosynthesis
Organism: Kallipyga gabonensis GM4
44 reactions and 22 genes.
The model file names no subsystems; reactions are grouped by the subsystem or pathway that their identifiers have in BiGG, VMH, KEGG or MetaCyc, so a group may be only a fragment of its pathway.

- 2 D-Alanine + ATP ⇌ ADP + D-Alanyl-D-alanine + H+ + Phosphate in the cytosol. D-alanine-D-alanine ligase (reversible) (EC 6.3.2.4), encoded by WP_053942591.1.
- D-Alanyl-D-alanine + ATP + UDP-N-acetylmuramoyl-L-alanyl-D-gamma-glutamyl-meso-2,6-diaminopimelate → ADP + H+ + Phosphate + UDP-N-acetylmuramoyl-L-alanyl-D-glutamyl-meso-2,6-diaminopimeloyl-D-alanyl-D-alanine in the cytosol. UDP-N-acetylmuramoyl-L-alanyl-D-glutamyl-meso-2,6-diaminopimeloyl-D-alanyl-D-alanine synthetase (EC 6.3.2.10), encoded by WP_053942592.1.
- Undecaprenyl phosphate + UDP-N-acetylmuramoyl-L-alanyl-D-glutamyl-meso-2,6-diaminopimeloyl-D-alanyl-D-alanine → Undecaprenyl-diphospho-N-acetylmuramoyl-L-alanyl-D-glutamyl-meso-2,6-diaminopimeloyl-D-alanyl-D-alanine + UMP in the cytosol. Phospho-N-acetylmuramoyl-pentapeptide-transferase (meso-2,6-diaminopimelate) (EC 2.7.8.13), encoded by WP_074018034.1.
- UDP-N-acetyl-D-glucosamine + Undecaprenyl-diphospho-N-acetylmuramoyl-L-alanyl-D-glutamyl-meso-2,6-diaminopimeloyl-D-alanyl-D-alanine → H+ + Undecaprenyl-diphospho-N-acetylmuramoyl-(N-acetylglucosamine)-L-ala-D-glu-meso-2,6-diaminopimeloyl-D-ala-D-ala + UDP in the cytosol. UDP-N-acetylglucosamine-N-acetylmuramyl-(pentapeptide)pyrophosphoryl-undecaprenol N-acetylglucosamine transferase (EC 2.4.1.227), encoded by WP_053942595.1.
- H2O + Tetradecanoyl-CoA (n-C14:0CoA) → CoA + H+ + Tetradecanoate (n-C14:0) in the cytosol. Fatty-acid-CoA thioesterase (tetradecanoate) (EC 3.1.2.2), no gene assigned.
- Acyl carrier protein + ATP + Tetradecanoate (n-C14:0) → AMP + Myristoyl-ACP (n-C14:0ACP) + Diphosphate in the cytosol. Acyl-[acyl-carrier-protein] synthetase (n-C14:0) (EC 6.2.1.20), no gene assigned.
- H2O + Octanoyl-CoA (n-C8:0CoA) → CoA + H+ + Octanoate (n-C8:0) in the cytosol. Fatty-acid-CoA thioesterase (octanoate), no gene assigned.
- ATP [cytosol] + CoA [cytosol] + H+ [periplasm] + Tetradecenoate (n-C14:1) [periplasm] → AMP [cytosol] + H+ [cytosol] + Diphosphate [cytosol] + Tetradecenoyl-CoA (n-C14:1CoA) [cytosol]. Fatty-acid-CoA ligase (tetradecenoate transport via vectoral Co-A coupling), no gene assigned.
- H2O + Tetradecenoyl-CoA (n-C14:1CoA) → CoA + H+ + Tetradecenoate (n-C14:1) in the cytosol. Fatty-acid-CoA thioesterase (tetradecenoate), no gene assigned.
- ATP [cytosol] + CoA [cytosol] + H+ [periplasm] + Hexadecanoate (n-C16:0) [periplasm] → AMP [cytosol] + H+ [cytosol] + Palmitoyl-CoA (n-C16:0CoA) [cytosol] + Diphosphate [cytosol]. Fatty-acid-CoA ligase (hexadecanoate transport via vectoral Co-A coupling), no gene assigned.
- ATP [cytosol] + CoA [cytosol] + H+ [periplasm] + Hexadecenoate (n-C16:1) [periplasm] → AMP [cytosol] + H+ [cytosol] + Hexadecenoyl-CoA (n-C16:1CoA) [cytosol] + Diphosphate [cytosol]. Fatty-acid-CoA ligase (hexadecenoate transport via vectoral Co-A coupling), no gene assigned.
- H2O + Hexadecenoyl-CoA (n-C16:1CoA) → CoA + H+ + Hexadecenoate (n-C16:1) in the cytosol. Fatty-acid-CoA thioesterase (hexadecenoate), no gene assigned.
- Acyl carrier protein + ATP + Hexadecenoate (n-C16:1) → AMP + Cis-hexadec-9-enoyl-[acyl-carrier protein] (n-C16:1) + Diphosphate in the cytosol. Acyl-[acyl-carrier-protein] synthetase  (n-C16:1), no gene assigned.
- ATP [cytosol] + CoA [cytosol] + H+ [periplasm] + Octadecanoate (n-C18:0) [periplasm] → AMP [cytosol] + H+ [cytosol] + Diphosphate [cytosol] + Stearoyl-CoA (n-C18:0CoA) [cytosol]. Fatty-acid-CoA ligase (octadecanoate transport via vectoral Co-A coupling), no gene assigned.
- Acetyl-CoA + D-Glucosamine 1-phosphate → N-Acetyl-D-glucosamine 1-phosphate + CoA + H+ in the cytosol. Glucosamine-1-phosphate N-acetyltransferase (EC 2.3.1.157), encoded by WP_053943418.1.
- N-Acetyl-D-glucosamine 1-phosphate + H+ + UTP → Diphosphate + UDP-N-acetyl-D-glucosamine in the cytosol. UDP-N-acetylglucosamine diphosphorylase (EC 2.7.7.23), encoded by WP_053943418.1.
- Phosphoenolpyruvate + UDP-N-acetyl-D-glucosamine → Phosphate + UDP-N-acetyl-3-O-(1-carboxyvinyl)-D-glucosamine in the cytosol. UDP-N-acetylglucosamine 1-carboxyvinyltransferase (EC 2.5.1.7), encoded by WP_053942654.1.
- H+ + NADPH + UDP-N-acetyl-3-O-(1-carboxyvinyl)-D-glucosamine → NADP+ + UDP-N-acetylmuramate in the cytosol. UDP-N-acetylenolpyruvoylglucosamine reductase (EC 1.3.1.98), encoded by WP_053942432.1.
- L-Alanine + ATP + UDP-N-acetylmuramate → ADP + H+ + Phosphate + UDP-N-acetylmuramoyl-L-alanine in the cytosol. UDP-N-acetylmuramoyl-L-alanine synthetase (EC 6.3.2.8), encoded by WP_053943419.1.
- ATP + D-Glutamate + UDP-N-acetylmuramoyl-L-alanine → ADP + H+ + Phosphate + UDP-N-acetylmuramoyl-L-alanyl-D-glutamate in the cytosol. UDP-N-acetylmuramoyl-L-alanyl-D-glutamate synthetase (EC 6.3.2.9), encoded by WP_053943236.1.
- Meso-2,6-Diaminoheptanedioate + ATP + UDP-N-acetylmuramoyl-L-alanyl-D-glutamate → ADP + H+ + Phosphate + UDP-N-acetylmuramoyl-L-alanyl-D-gamma-glutamyl-meso-2,6-diaminopimelate in the cytosol. UDP-N-acetylmuramoyl-L-alanyl-D-glutamyl-meso-2,6-diaminopimelate synthetase (EC 6.3.2.13), encoded by WP_053943284.1.
- D-Glucose 1-phosphate + H+ + UTP → Diphosphate + UDPglucose in the cytosol. UTP-glucose-1-phosphate uridylyltransferase (irreversible) (EC 2.7.7.9), encoded by WP_053942549.1.
- H2O + 2 NAD+ + UDPglucose → 3 H+ + 2 NADH + UDP-D-glucuronate in the cytosol. UDPglucose 6-dehydrogenase (EC 1.1.1.22), encoded by WP_053942966.1.
- D-Fructose 6-phosphate + L-Glutamine → D-Glucosamine 6-phosphate + L-Glutamate in the cytosol. Glutamine-fructose-6-phosphate transaminase (EC 2.6.1.16), encoded by WP_053942209.1.
- D-Glucosamine 1-phosphate ⇌ D-Glucosamine 6-phosphate in the cytosol. Phosphoglucosamine mutase (EC 5.4.2.10), encoded by WP_053942475.1.
- D-Glutamate ⇌ L-Glutamate in the cytosol. Glutamate racemase (EC 5.1.1.3), encoded by WP_053942898.1 or WP_053943187.1.
- H2O + Two linked disacharide pentapeptide and tripeptide murein units (uncrosslinked, middle of chain) → D-Alanine + Two linked disacharide tetrapeptide and tripeptide murein units (uncrosslinked, middle of chain) in the extracellular space. Murein D,D-carboxypeptidase (murein5p3p) (periplasm) (EC 3.4.16.4), encoded by WP_082337963.1.
- 2 Undecaprenyl-diphospho-N-acetylmuramoyl-(N-acetylglucosamine)-L-ala-D-glu-meso-2,6-diaminopimeloyl-D-ala-D-ala → 2 H+ + Two linked disacharide pentapeptide murein units (uncrosslinked, middle of chain) + 2 Undecaprenyl diphosphate in the extracellular space. Murein polymerizing transglycosylase, encoded by WP_053943226.1.
- Two linked disacharide pentapeptide murein units (uncrosslinked, middle of chain) → D-Alanine + Two disacharide linked murein units, pentapeptide crosslinked tetrapeptide (A2pm->D-ala) (middle of chain) in the extracellular space. Murein crosslinking transpeptidase 1A:(A2pm->D-ala) (periplasm), encoded by WP_053943226.1.
- H2O + Two disacharide linked murein units, pentapeptide crosslinked tetrapeptide (A2pm->D-ala) (middle of chain) → D-Alanine + Two disacharide linked murein units, tetrapeptide corsslinked tetrapeptide (A2pm->D-ala) (middle of chain) in the extracellular space. Murein D,D-carboxypeptidase (murein5px4p) (periplasm) (EC 3.4.16.4), encoded by WP_082337963.1.
- Two linked disacharide pentapeptide murein units (uncrosslinked, middle of chain) → D-Alanyl-D-alanine + Two disacharide linked murein units, pentapeptide corsslinked tripeptide (A2pm->A2pm) (middle of chain) in the extracellular space. Murein crosslinking transpeptidase 1B:(A2pm->A2pm) (periplasm), encoded by WP_053943226.1.
- H2O + Two linked disacharide pentapeptide murein units (uncrosslinked, middle of chain) → D-Alanine + Two linked disacharide pentapeptide and tetrapeptide murein units (uncrosslinked, middle of chain) in the extracellular space. Murein D,D-carboxypeptidase (murein5p5p) (periplasm) (EC 3.4.16.4), encoded by WP_082337963.1.
- H2O + Two linked disacharide pentapeptide and tetrapeptide murein units (uncrosslinked, middle of chain) → D-Alanine + Two linked disacharide tetrapeptide murein units (uncrosslinked, middle of chain) in the extracellular space. Murein D,D-carboxypeptidase (murein5p4p) (periplasm) (EC 3.4.16.4), encoded by WP_082337963.1.
- Two linked disacharide pentapeptide murein units (uncrosslinked, middle of chain) + Undecaprenyl-diphospho-N-acetylmuramoyl-(N-acetylglucosamine)-L-ala-D-glu-meso-2,6-diaminopimeloyl-D-ala-D-ala → H+ + Three linked disacharide pentapeptide murein units (uncrosslinked, middle of chain) + Undecaprenyl diphosphate in the extracellular space. Murein polymerizing transglycosylase 2 (three linked units), encoded by WP_053943226.1.
- Three linked disacharide pentapeptide murein units (uncrosslinked, middle of chain) → 2 D-Alanine + Three disacharide linked murein units (pentapeptide crosslinked tetrapeptide (A2pm->D-ala) tetrapeptide corsslinked tetrapeptide (A2pm->D-ala)) (middle of chain) in the extracellular space. Murein crosslinking transpeptidase 1A:(A2pm->D-ala) (periplasm), encoded by WP_053943226.1.
- H2O + Three disacharide linked murein units (pentapeptide crosslinked tetrapeptide (A2pm->D-ala) tetrapeptide corsslinked tetrapeptide (A2pm->D-ala)) (middle of chain) → D-Alanine + Three disacharide linked murein units (tetrapeptide crosslinked tetrapeptide (A2pm->D-ala) & tetrapeptide corsslinked tetrapeptide (A2pm->D-ala)) (middle of chain) in the extracellular space. Murein D,D-carboxypeptidase (murein5px4px4p) (periplasm) (EC 3.4.16.4), encoded by WP_082337963.1.
- H2O + Undecaprenyl diphosphate → H+ + Phosphate + Undecaprenyl phosphate in the extracellular space. Undecaprenyl-diphosphatase (periplasm), encoded by WP_053942706.1.
- H2O + Undecaprenyl diphosphate → H+ + Phosphate + Undecaprenyl phosphate in the cytosol. Undecaprenyl-diphosphatase, encoded by WP_053942706.1 or WP_074017957.1.
- (R)-3-Hydroxyoctadecanoyl-[acyl-carrier protein] → H2O + Trans-octadec-2-enoyl-[acyl-carrier protein] in the cytosol. 3-hydroxyacyl-[acyl-carrier-protein] dehydratase (n-C18:0) (EC 4.2.1.61), no gene assigned.
- H+ + NADPH + Trans-octadec-2-enoyl-[acyl-carrier protein] → NADP+ + Octadecanoyl-ACP (n-C18:0ACP) in the cytosol. Enoyl-[acyl-carrier-protein] reductase (NADPH) (n-C18:0) (EC 1.3.1.10), no gene assigned.
- 3-Oxooctadecanoyl-[acyl-carrier protein] + H+ + NADPH ⇌ (R)-3-Hydroxyoctadecanoyl-[acyl-carrier protein] + NADP+ in the cytosol. 3-oxoacyl-[acyl-carrier-protein] reductase (n-C18:0) (EC 1.1.1.100), encoded by WP_053943209.1 or WP_082337935.1.
- H+ + Malonyl-[acyl-carrier protein] + Palmitoyl-ACP (n-C16:0ACP) → 3-Oxooctadecanoyl-[acyl-carrier protein] + Acyl carrier protein + CO2 in the cytosol. 3-oxoacyl-[acyl-carrier-protein] synthase (n-C18:0) (EC 2.3.1.41), no gene assigned.
- Acyl carrier protein + ATP + Hexadecanoate (n-C16:0) → AMP + Palmitoyl-ACP (n-C16:0ACP) + Diphosphate in the cytosol. Acyl-[acyl-carrier-protein] synthetase  (n-C16:0) (EC 6.2.1.20), no gene assigned.
- Acyl carrier protein + ATP + Octadecanoate (n-C18:0) → AMP + Octadecanoyl-ACP (n-C18:0ACP) + Diphosphate in the cytosol. Acyl-[acyl-carrier-protein] synthetase  (n-C18:0) (EC 6.2.1.20), no gene assigned.

Genes: WP_053943209.1, WP_082337935.1, WP_053942591.1, WP_053943418.1, WP_053942549.1, WP_053942209.1, WP_053942898.1, WP_053943187.1, WP_053943226.1, WP_082337963.1, WP_074018034.1, WP_053942475.1, WP_053943284.1, WP_053942654.1, WP_053942595.1, WP_053943236.1, WP_053943419.1, WP_053942432.1, WP_053942706.1, WP_074017957.1, WP_053942966.1, WP_053942592.1